Drug metabolism in Streptococcus pneumoniae EU NP04
Subsystem of AGORA2 Streptococcus pneumoniae EU NP04, a genome-scale metabolic model of Streptococcus pneumoniae EU NP04, version 2.01. It holds 5 reactions and 3 genes.

- Chloramphenicol + H+ + NADPH <=> H2O + NADP+ + Nitrosochloramphenicol in the cytosol. Chloramphenicol Microbiota nitroreduction, encoded by 760880.3.670.peg.
- Clonazepam + 3 H+ + 3 NADPH <=> 7-Aminoclonazepam + 2 H2O + 3 NADP+ in the cytosol. Clonazepam Microbiota nitroreduction, encoded by 760880.3.670.peg.
- Gemcitabine + H2O + H+ => 2,2-Difluorodeoxyuridine + Ammonium in the cytosol. Cytidine Deaminase (Gemcitabine), encoded by 760880.3.901.peg.
- H2O + Lactulose => D-Fructose + D-Galactose in the extracellular space. B-Galactosidase (Lactulose), Extracellular, encoded by 760880.3.703_8.peg.
- 3 H+ + 3 NADPH + Nitrazepam, Benzalin, Neozepam <=> 7-Amino Nitrozepam + 2 H2O + 3 NADP+ in the cytosol. Nitrazepam Microbiota nitroreduction, encoded by 760880.3.670.peg.